One subsystem of C_symbiosum (DriesClose/Validation-PaRMMoSaHN), a genome-scale metabolic model of an organism or community that the file does not name: 14 reactions and 9 genes.

- H2O + NAD + L-Glutamate ⇌ H+ + NH3 + NADH + 2-Oxoglutarate in the cytosol. L-Glutamate:NAD+ oxidoreductase (deaminating) (EC 1.4.1.2), encoded by NOEMGP_08955 or NOEMGP_13105 or NOEMGP_13325.
- ATP + CoA + Succinate ⇌ Phosphate + ADP + Succinyl-CoA in the cytosol. Succinate:CoA ligase (ADP-forming) (EC 6.2.1.5), no gene assigned.
- Malyl-CoA ⇌ Glyoxalate + Acetyl-CoA in the cytosol. (3S)-3-carboxy-3-hydroxypropanoyl-CoA glyoxylate-lyase (acetyl-CoA-forming) (EC 4.1.3.24), encoded by NOEMGP_11000.
- H+ + Glyoxalate + Propionyl-CoA ⇌ L-erythro-3-Methylmalyl-CoA in the cytosol. L-erythro-3-Methylmalyl-CoA glyoxylate-lyase (propanoyl-CoA-forming) (EC 4.1.3.24), encoded by NOEMGP_11000.
- Citrate ⇌ Isocitrate in the cytosol. citrate hydroxymutase (EC 4.2.1.3, 4.2.1.4), encoded by NOEMGP_00490 or NOEMGP_01900.
- Isocitrate ⇌ H2O + cis-Aconitate in the cytosol. isocitrate hydro-lyase (cis-aconitate-forming) (EC 4.2.1.3, 4.2.1.4), encoded by NOEMGP_00490 or NOEMGP_01900.
- Citrate ⇌ H2O + cis-Aconitate in the cytosol. citrate hydro-lyase (cis-aconitate-forming) (EC 4.2.1.3, 4.2.1.4), encoded by NOEMGP_00490 or NOEMGP_01900.
- D-threo-Isocitric acid ⇌ H2O + cis-Aconitate in the cytosol. isocitrate hydro-lyase (cis-aconitate-forming) (EC 4.2.1.3, 4.2.1.4), encoded by NOEMGP_00490 or NOEMGP_01900.
- D-erythro-Isocitric acid ⇌ H2O + cis-Aconitate in the cytosol. isocitrate hydro-lyase (cis-aconitate-forming) (EC 4.2.1.3, 4.2.1.4), encoded by NOEMGP_00490 or NOEMGP_01900.
- ATP + H2CO3 + Propionyl-CoA → Phosphate + H+ + ADP + D-methylmalonyl-CoA in the cytosol. Propanoyl-CoA:carbon-dioxide ligase (ADP-forming) (EC 6.4.1.3), encoded by NOEMGP_03770 or NOEMGP_04045 or NOEMGP_11075.
- H+ + ATP + CoA + Itaconate ⇌ Phosphate + ADP + Itaconyl-CoA in the cytosol. Itaconate:CoA ligase (ADP-forming) (EC 6.2.1.5), no gene assigned.
- 4 H+ + ATP + H2CO3 + Butyryl-CoA → Phosphate + ADP + Ethylmalonyl-CoA in the cytosol. butanoyl-CoA:carbon-dioxide ligase (ADP-forming) (EC 6.4.1.3), encoded by NOEMGP_03770 or NOEMGP_04045 or NOEMGP_11075.
- Citrate ⇌ D-threo-Isocitric acid in the cytosol. citrate hydroxymutase (EC 4.2.1.3, 4.2.1.4), encoded by NOEMGP_00490 or NOEMGP_01900.
- Citrate ⇌ D-erythro-Isocitric acid in the cytosol. citrate hydroxymutase (EC 4.2.1.3, 4.2.1.4), encoded by NOEMGP_00490 or NOEMGP_01900.

Genes: NOEMGP_08955, NOEMGP_13105, NOEMGP_13325, NOEMGP_11000, NOEMGP_00490, NOEMGP_01900, NOEMGP_03770, NOEMGP_04045, NOEMGP_11075

Subsystem: methylaspartate cycle